A KEGG organism pathway
Organism: Protaetiibacter intestinalis (Prokaryotes > Bacteria > Actinomycetota > Protaetiibacter) (part 1 of 6)
The steps and any description are KEGG's general ones. This genome's genes are matched to them by orthology.

## Reaction sequence 1
(1) Acetyl-CoA + Oxaloacetate <=> Citrate. Citrate + CoA <=> Acetyl-CoA + H2O + Oxaloacetate (R00351, EC 2.3.3.1, 2.3.3.5). Catalysed by citrate synthase: D7I47_09675; 2-methylcitrate synthase: D7I47_11000.
(2) Citrate <=> Isocitrate. Citrate <=> cis-Aconitate + H2O (R01325, EC 4.2.1.3). Catalysed by aconitate hydratase A / 2-methylisocitrate dehydratase: acnA (D7I47_13450). Then: Isocitrate <=> cis-Aconitate + H2O (R01900, EC 4.2.1.3). Catalysed by aconitate hydratase A / 2-methylisocitrate dehydratase: acnA. Alternatively: Citrate <=> Isocitrate (R01324, EC 4.2.1.3). Catalysed by aconitate hydratase A / 2-methylisocitrate dehydratase: acnA.
(3) Isocitrate <=> 2-Oxoglutarate. Isocitrate + NADP+ <=> Oxalosuccinate + NADPH + H+ (R01899, EC 1.1.1.42). Catalysed by isocitrate dehydrogenase: D7I47_03855. Then: Oxalosuccinate <=> 2-Oxoglutarate + CO2 (R00268, EC 1.1.1.42). Catalysed by isocitrate dehydrogenase: D7I47_03855. Alternatively: Isocitrate + NADP+ <=> 2-Oxoglutarate + CO2 + NADPH + H+ (R00267, EC 1.1.1.42). Catalysed by isocitrate dehydrogenase: D7I47_03855.
(4) 2-Oxoglutarate + Enzyme N6-(lipoyl)lysine => [Dihydrolipoyllysine-residue succinyltransferase] S-succinyldihydrolipoyllysine. 2-Oxoglutarate + Thiamin diphosphate <=> 3-Carboxy-1-hydroxypropyl-ThPP + CO2 (R00621, EC 1.2.4.2). Catalysed by multifunctional 2-oxoglutarate metabolism enzyme: D7I47_11045. Then: 3-Carboxy-1-hydroxypropyl-ThPP + Enzyme N6-(lipoyl)lysine <=> [Dihydrolipoyllysine-residue succinyltransferase] S-succinyldihydrolipoyllysine + Thiamin diphosphate (R03316, EC 1.2.4.2). Catalysed by multifunctional 2-oxoglutarate metabolism enzyme: D7I47_11045. Alternatively: 2-Oxoglutarate + Enzyme N6-(lipoyl)lysine <=> [Dihydrolipoyllysine-residue succinyltransferase] S-succinyldihydrolipoyllysine + CO2 (R01700, EC 1.2.4.2). Catalysed by multifunctional 2-oxoglutarate metabolism enzyme: D7I47_11045.
(5) [Dihydrolipoyllysine-residue succinyltransferase] S-succinyldihydrolipoyllysine => Succinyl-CoA + Enzyme N6-(dihydrolipoyl)lysine. Succinyl-CoA + Enzyme N6-(dihydrolipoyl)lysine <=> CoA + [Dihydrolipoyllysine-residue succinyltransferase] S-succinyldihydrolipoyllysine (R02570, EC 2.3.1.61). Catalysed by multifunctional 2-oxoglutarate metabolism enzyme: D7I47_11045.
(6) Enzyme N6-(dihydrolipoyl)lysine <=> Enzyme N6-(lipoyl)lysine. Enzyme N6-(dihydrolipoyl)lysine + NAD+ <=> Enzyme N6-(lipoyl)lysine + NADH + H+ (R07618, EC 1.8.1.4). Catalysed by dihydrolipoyl dehydrogenase: lpdA (D7I47_13545).
(7) Succinyl-CoA <=> Succinate. ATP + Succinate + CoA <=> ADP + Orthophosphate + Succinyl-CoA (R00405, EC 6.2.1.5). Catalysed by succinyl-CoA synthetase alpha subunit: sucD (D7I47_03940); succinyl-CoA synthetase beta subunit: D7I47_03945.
(8) Succinate <=> Fumarate. Quinone + Succinate <=> Hydroquinone + Fumarate (R02164, EC 1.3.5.1). Catalysed by succinate dehydrogenase flavoprotein subunit: D7I47_02225, D7I47_08520, D7I47_10955; succinate dehydrogenase iron-sulfur subunit: D7I47_08515; succinate dehydrogenase cytochrome b subunit: sdhC (D7I47_08530); succinate dehydrogenase membrane anchor subunit: D7I47_08525.
(9) Fumarate <=> (S)-Malate. (S)-Malate <=> Fumarate + H2O (R01082, EC 4.2.1.2). Catalysed by fumarate hydratase, class II: D7I47_09395.
(10) (S)-Malate <=> Oxaloacetate. (S)-Malate + NAD+ <=> Oxaloacetate + NADH + H+ (R00342, EC 1.1.1.37). Catalysed by malate dehydrogenase: D7I47_03850. Alternatively: (S)-Malate + Quinone <=> Oxaloacetate + Hydroquinone (R00361, EC 1.1.5.4). Catalysed by malate dehydrogenase (quinone): mqo (D7I47_08205).

## Reaction sequence 2
(1) beta-D-Glucose 6-phosphate <=> D-Glucono-1,5-lactone 6-phosphate. beta-D-Glucose 6-phosphate + NADP+ <=> D-Glucono-1,5-lactone 6-phosphate + NADPH + H+ (R02736, EC 1.1.1.363, 1.1.1.49). Catalysed by glucose-6-phosphate 1-dehydrogenase: D7I47_12855. Alternatively: beta-D-Glucose 6-phosphate + NAD+ <=> D-Glucono-1,5-lactone 6-phosphate + NADH + H+ (R10907, EC 1.1.1.363). Catalysed by glucose-6-phosphate 1-dehydrogenase: D7I47_12855.
(2) D-Glucono-1,5-lactone 6-phosphate <=> 6-Phospho-D-gluconate. D-Glucono-1,5-lactone 6-phosphate + H2O <=> 6-Phospho-D-gluconate (R02035, EC 3.1.1.31). Catalysed by 6-phosphogluconolactonase: pgl (D7I47_12865); 6-phosphogluconolactonase: D7I47_12220.
(3) 6-Phospho-D-gluconate <=> D-Ribulose 5-phosphate. 6-Phospho-D-gluconate + NADP+ <=> D-Ribulose 5-phosphate + CO2 + NADPH + H+ (R01528, EC 1.1.1.44). Catalysed by 6-phosphogluconate dehydrogenase: gnd (D7I47_05880), gndA (D7I47_09045). Alternatively: 6-Phospho-D-gluconate + NAD+ <=> D-Ribulose 5-phosphate + CO2 + NADH + H+ (R10221, EC 1.1.1.343). Catalysed by 6-phosphogluconate dehydrogenase: gnd, gndA.
(4) D-Ribulose 5-phosphate <=> D-Xylulose 5-phosphate (R01529, EC 5.1.3.1). Catalysed by ribulose-phosphate 3-epimerase: rpe (D7I47_13060).
(5) From the product of step 3: D-Ribulose 5-phosphate <=> D-Ribose 5-phosphate. D-Ribose 5-phosphate <=> D-Ribulose 5-phosphate (R01056, EC 5.3.1.6). Catalysed by ribose 5-phosphate isomerase B: D7I47_01385, D7I47_03135.
(6) D-Ribose 5-phosphate + D-Xylulose 5-phosphate <=> Sedoheptulose 7-phosphate + D-Glyceraldehyde 3-phosphate. Sedoheptulose 7-phosphate + D-Glyceraldehyde 3-phosphate <=> D-Ribose 5-phosphate + D-Xylulose 5-phosphate (R01641, EC 2.2.1.1). Catalysed by transketolase: D7I47_12840.
(7) Sedoheptulose 7-phosphate + D-Glyceraldehyde 3-phosphate <=> D-Erythrose 4-phosphate + D-Fructose 6-phosphate (R08575, EC 2.2.1.2). Catalysed by transaldolase: tal (D7I47_12845).
(8) D-Erythrose 4-phosphate + D-Xylulose 5-phosphate <=> D-Fructose 6-phosphate + D-Glyceraldehyde 3-phosphate. D-Fructose 6-phosphate + D-Glyceraldehyde 3-phosphate <=> D-Erythrose 4-phosphate + D-Xylulose 5-phosphate (R01067, EC 2.2.1.1). Catalysed by transketolase: D7I47_12840.
(9) D-Fructose 6-phosphate <=> alpha-D-Glucose 6-phosphate. alpha-D-Glucose 6-phosphate <=> D-Fructose 6-phosphate (R13199, EC 5.3.1.9). Catalysed by glucose-6-phosphate isomerase: D7I47_12850.
(10) alpha-D-Glucose 6-phosphate <=> beta-D-Glucose 6-phosphate (R02739, EC 5.3.1.9). Catalysed by glucose-6-phosphate isomerase: D7I47_12850.

## Reaction sequence 3
(1) Pyruvate <=> (S)-2-Acetolactate. (S)-2-Acetolactate + CO2 <=> 2 Pyruvate (R00226, EC 2.2.1.6). Catalysed by acetolactate synthase I/II/III large subunit: D7I47_01945; acetolactate synthase I/III small subunit: ilvN (D7I47_01940).
(2) (S)-2-Acetolactate <=> 3-Hydroxy-3-methyl-2-oxobutanoic acid (R05071, EC 1.1.1.86). Catalysed by ketol-acid reductoisomerase: ilvC (D7I47_01935).
(3) 3-Hydroxy-3-methyl-2-oxobutanoic acid => (R)-2,3-Dihydroxy-3-methylbutanoate. (R)-2,3-Dihydroxy-3-methylbutanoate + NADP+ <=> 3-Hydroxy-3-methyl-2-oxobutanoic acid + NADPH + H+ (R04440, EC 1.1.1.86). Catalysed by ketol-acid reductoisomerase: ilvC.
Alternative to steps 2-3: (S)-2-Acetolactate => (R)-2,3-Dihydroxy-3-methylbutanoate. (R)-2,3-Dihydroxy-3-methylbutanoate + NADP+ <=> (S)-2-Acetolactate + NADPH + H+ (R04439, EC 1.1.1.86). Catalysed by ketol-acid reductoisomerase: ilvC.
(4) (R)-2,3-Dihydroxy-3-methylbutanoate <=> 3-Methyl-2-oxobutanoic acid. (R)-2,3-Dihydroxy-3-methylbutanoate <=> 3-Methyl-2-oxobutanoic acid + H2O (R04441, EC 4.2.1.9). Catalysed by dihydroxy-acid dehydratase: ilvD (D7I47_01950).
(5) 3-Methyl-2-oxobutanoic acid <=> L-Valine. L-Valine + 2-Oxoglutarate <=> 3-Methyl-2-oxobutanoic acid + L-Glutamate (R01214, EC 2.6.1.42). Catalysed by branched-chain amino acid aminotransferase: D7I47_01900.
(6) New starting compound: 2-Oxobutanoate <=> (S)-2-Aceto-2-hydroxybutanoate. Pyruvate + 2-Oxobutanoate <=> (S)-2-Aceto-2-hydroxybutanoate + CO2 (R08648, EC 2.2.1.6). Catalysed by acetolactate synthase I/II/III large subunit: D7I47_01945; acetolactate synthase I/III small subunit: ilvN.
(7) (S)-2-Aceto-2-hydroxybutanoate <=> (R)-3-Hydroxy-3-methyl-2-oxopentanoate (R05069, EC 1.1.1.86). Catalysed by ketol-acid reductoisomerase: ilvC.
(8) (R)-3-Hydroxy-3-methyl-2-oxopentanoate => (R)-2,3-Dihydroxy-3-methylpentanoate. (R)-2,3-Dihydroxy-3-methylpentanoate + NADP+ <=> (R)-3-Hydroxy-3-methyl-2-oxopentanoate + NADPH + H+ (R05068, EC 1.1.1.86). Catalysed by ketol-acid reductoisomerase: ilvC.
(9) (R)-2,3-Dihydroxy-3-methylpentanoate <=> (S)-3-Methyl-2-oxopentanoic acid. (R)-2,3-Dihydroxy-3-methylpentanoate <=> (S)-3-Methyl-2-oxopentanoic acid + H2O (R05070, EC 4.2.1.9). Catalysed by dihydroxy-acid dehydratase: ilvD.
(10) (S)-3-Methyl-2-oxopentanoic acid <=> L-Isoleucine. L-Isoleucine + 2-Oxoglutarate <=> (S)-3-Methyl-2-oxopentanoic acid + L-Glutamate (R02199, EC 2.6.1.42). Catalysed by branched-chain amino acid aminotransferase: D7I47_01900.

## Reaction sequence 4
(1) 5-Phospho-alpha-D-ribose 1-diphosphate + L-Glutamine <=> 5-Phosphoribosylamine. 5-Phosphoribosylamine + Diphosphate + L-Glutamate <=> L-Glutamine + 5-Phospho-alpha-D-ribose 1-diphosphate + H2O (R01072, EC 2.4.2.14). Catalysed by amidophosphoribosyltransferase: D7I47_05210.
(2) 5-Phosphoribosylamine <=> 5'-Phosphoribosylglycinamide. ATP + 5-Phosphoribosylamine + Glycine <=> ADP + Orthophosphate + 5'-Phosphoribosylglycinamide (R04144, EC 6.3.4.13). Catalysed by phosphoribosylamine---glycine ligase: purD (D7I47_05230).
(3) 5'-Phosphoribosylglycinamide <=> 5'-Phosphoribosyl-N-formylglycinamide. 10-Formyltetrahydrofolate + 5'-Phosphoribosylglycinamide <=> Tetrahydrofolate + 5'-Phosphoribosyl-N-formylglycinamide (R04325, EC 2.1.2.2). Catalysed by phosphoribosylglycinamide formyltransferase 1: D7I47_03895.
(4) 5'-Phosphoribosyl-N-formylglycinamide <=> 2-(Formamido)-N1-(5'-phosphoribosyl)acetamidine. ATP + 5'-Phosphoribosyl-N-formylglycinamide + L-Glutamine + H2O <=> ADP + Orthophosphate + 2-(Formamido)-N1-(5'-phosphoribosyl)acetamidine + L-Glutamate (R04463, EC 6.3.5.3). Catalysed by phosphoribosylformylglycinamidine synthase subunit PurS: D7I47_05255; phosphoribosylformylglycinamidine synthase subunit PurQ / glutaminase: purQ (D7I47_05260); phosphoribosylformylglycinamidine synthase subunit PurL: purL (D7I47_05295).
(5) 2-(Formamido)-N1-(5'-phosphoribosyl)acetamidine <=> Aminoimidazole ribotide. ATP + 2-(Formamido)-N1-(5'-phosphoribosyl)acetamidine <=> ADP + Orthophosphate + Aminoimidazole ribotide (R04208, EC 6.3.3.1). Catalysed by phosphoribosylformylglycinamidine cyclo-ligase: D7I47_05205.
(6) Aminoimidazole ribotide <=> 5-Carboxyamino-1-(5-phospho-D-ribosyl)imidazole. ATP + Aminoimidazole ribotide + HCO3- <=> ADP + Orthophosphate + 5-Carboxyamino-1-(5-phospho-D-ribosyl)imidazole (R07404, EC 6.3.4.18). Catalysed by 5-(carboxyamino)imidazole ribonucleotide synthase: D7I47_08695.
(7) 5-Carboxyamino-1-(5-phospho-D-ribosyl)imidazole <=> 1-(5-Phospho-D-ribosyl)-5-amino-4-imidazolecarboxylate (R07405, EC 5.4.99.18). Catalysed by 5-(carboxyamino)imidazole ribonucleotide mutase: purE (D7I47_08700).
(8) 1-(5-Phospho-D-ribosyl)-5-amino-4-imidazolecarboxylate <=> 1-(5'-Phosphoribosyl)-5-amino-4-(N-succinocarboxamide)-imidazole. ATP + 1-(5-Phospho-D-ribosyl)-5-amino-4-imidazolecarboxylate + L-Aspartate <=> ADP + Orthophosphate + 1-(5'-Phosphoribosyl)-5-amino-4-(N-succinocarboxamide)-imidazole (R04591, EC 6.3.2.6). Catalysed by phosphoribosylaminoimidazole-succinocarboxamide synthase: D7I47_05235.
(9) 1-(5'-Phosphoribosyl)-5-amino-4-(N-succinocarboxamide)-imidazole <=> 1-(5'-Phosphoribosyl)-5-amino-4-imidazolecarboxamide. 1-(5'-Phosphoribosyl)-5-amino-4-(N-succinocarboxamide)-imidazole <=> Fumarate + 1-(5'-Phosphoribosyl)-5-amino-4-imidazolecarboxamide (R04559, EC 4.3.2.2). Catalysed by adenylosuccinate lyase: D7I47_05685.
(10) 1-(5'-Phosphoribosyl)-5-amino-4-imidazolecarboxamide <=> 1-(5'-Phosphoribosyl)-5-formamido-4-imidazolecarboxamide. 10-Formyltetrahydrofolate + 1-(5'-Phosphoribosyl)-5-amino-4-imidazolecarboxamide <=> Tetrahydrofolate + 1-(5'-Phosphoribosyl)-5-formamido-4-imidazolecarboxamide (R04560, EC 2.1.2.3). Catalysed by phosphoribosylaminoimidazolecarboxamide formyltransferase / IMP cyclohydrolase: purH (D7I47_03890).
(11) 1-(5'-Phosphoribosyl)-5-formamido-4-imidazolecarboxamide <=> IMP. IMP + H2O <=> 1-(5'-Phosphoribosyl)-5-formamido-4-imidazolecarboxamide (R01127, EC 3.5.4.10). Catalysed by phosphoribosylaminoimidazolecarboxamide formyltransferase / IMP cyclohydrolase: purH.

## Reaction sequence 5
(1) alpha-D-Glucose <=> alpha-D-Glucose 6-phosphate. ATP + alpha-D-Glucose <=> ADP + alpha-D-Glucose 6-phosphate (R01786, EC 2.7.1.2). Catalysed by glucokinase: D7I47_03800, D7I47_13790. Alternatively: Polyphosphate + alpha-D-Glucose <=> Polyphosphate + alpha-D-Glucose 6-phosphate (R02189, EC 2.7.1.63). Catalysed by polyphosphate glucokinase: D7I47_12415.
(2) alpha-D-Glucose 6-phosphate <=> D-Fructose 6-phosphate. Reaction R13199 (D7I47_12850), as in step 9 of reaction sequence 2.
(3) D-Fructose 6-phosphate <=> D-Fructose 1,6-bisphosphate. ATP + D-Fructose 6-phosphate <=> ADP + D-Fructose 1,6-bisphosphate (R00756, EC 2.7.1.11). Catalysed by ATP-dependent phosphofructokinase / diphosphate-dependent phosphofructokinase: D7I47_05575.
(4) D-Fructose 1,6-bisphosphate <=> Glycerone phosphate + D-Glyceraldehyde 3-phosphate (R01068, EC 4.1.2.13). Catalysed by fructose-bisphosphate aldolase, class II: D7I47_04765, D7I47_09435.
(5) Glycerone phosphate <=> D-Glyceraldehyde 3-phosphate. D-Glyceraldehyde 3-phosphate <=> Glycerone phosphate (R01015, EC 5.3.1.1). Catalysed by triosephosphate isomerase (TIM): D7I47_12880.
(6) D-Glyceraldehyde 3-phosphate <=> 3-Phospho-D-glyceroyl phosphate. D-Glyceraldehyde 3-phosphate + Orthophosphate + NAD+ <=> 3-Phospho-D-glyceroyl phosphate + NADH + H+ (R01061, EC 1.2.1.12). Catalysed by glyceraldehyde 3-phosphate dehydrogenase (phosphorylating): gap (D7I47_05265), gap (D7I47_12890).
(7) 3-Phospho-D-glyceroyl phosphate <=> 3-Phospho-D-glycerate. ATP + 3-Phospho-D-glycerate <=> ADP + 3-Phospho-D-glyceroyl phosphate (R01512, EC 2.7.2.3). Catalysed by phosphoglycerate kinase: D7I47_12885.
(8) 3-Phospho-D-glycerate <=> 2-Phospho-D-glycerate. 2-Phospho-D-glycerate <=> 3-Phospho-D-glycerate (R01518, EC 5.4.2.11). Catalysed by 2,3-bisphosphoglycerate-dependent phosphoglycerate mutase: D7I47_03615.
(9) 2-Phospho-D-glycerate <=> Phosphoenolpyruvate. 2-Phospho-D-glycerate <=> Phosphoenolpyruvate + H2O (R00658, EC 4.2.1.11). Catalysed by enolase 1/2/3: D7I47_09230.
(10) Phosphoenolpyruvate <=> Pyruvate. ATP + Pyruvate <=> ADP + Phosphoenolpyruvate (R00200, EC 2.7.1.40). Catalysed by pyruvate kinase: pyk (D7I47_12985).

## Reaction sequence 6
(1) 5-Phospho-alpha-D-ribose 1-diphosphate <=> 1-(5-Phospho-D-ribosyl)-ATP. 1-(5-Phospho-D-ribosyl)-ATP + Diphosphate <=> ATP + 5-Phospho-alpha-D-ribose 1-diphosphate (R01071, EC 2.4.2.17). Catalysed by ATP phosphoribosyltransferase: D7I47_13045.
(2) 1-(5-Phospho-D-ribosyl)-ATP <=> Phosphoribosyl-AMP. 1-(5-Phospho-D-ribosyl)-ATP + H2O <=> Phosphoribosyl-AMP + Diphosphate (R04035, EC 3.6.1.31). Catalysed by phosphoribosyl-ATP pyrophosphohydrolase: D7I47_13050.
(3) Phosphoribosyl-AMP <=> 5-(5-Phospho-D-ribosylaminoformimino)-1-(5-phosphoribosyl)-imidazole-4-carboxamide. Phosphoribosyl-AMP + H2O <=> 5-(5-Phospho-D-ribosylaminoformimino)-1-(5-phosphoribosyl)-imidazole-4-carboxamide (R04037, EC 3.5.4.19). Catalysed by phosphoribosyl-AMP cyclohydrolase: hisI (D7I47_13035).
(4) 5-(5-Phospho-D-ribosylaminoformimino)-1-(5-phosphoribosyl)-imidazole-4-carboxamide <=> N-(5'-Phospho-D-1'-ribulosylformimino)-5-amino-1-(5''-phospho-D-ribosyl)-4-imidazolecarboxamide (R04640, EC 5.3.1.16). Catalysed by phosphoribosyl isomerase A: priA (D7I47_00010).
(5) N-(5'-Phospho-D-1'-ribulosylformimino)-5-amino-1-(5''-phospho-D-ribosyl)-4-imidazolecarboxamide <=> D-erythro-1-(Imidazol-4-yl)glycerol 3-phosphate. N-(5'-Phospho-D-1'-ribulosylformimino)-5-amino-1-(5''-phospho-D-ribosyl)-4-imidazolecarboxamide + L-Glutamine <=> D-erythro-1-(Imidazol-4-yl)glycerol 3-phosphate + 1-(5'-Phosphoribosyl)-5-amino-4-imidazolecarboxamide + L-Glutamate (R04558, EC 4.3.2.10). Catalysed by imidazole glycerol-phosphate synthase subunit HisF: hisF (D7I47_13040); imidazole glycerol-phosphate synthase subunit HisH: hisH (D7I47_00015).
(6) D-erythro-1-(Imidazol-4-yl)glycerol 3-phosphate <=> 3-(Imidazol-4-yl)-2-oxopropyl phosphate. D-erythro-1-(Imidazol-4-yl)glycerol 3-phosphate <=> 3-(Imidazol-4-yl)-2-oxopropyl phosphate + H2O (R03457, EC 4.2.1.19). Catalysed by imidazoleglycerol-phosphate dehydratase: hisB (D7I47_00020).
(7) 3-(Imidazol-4-yl)-2-oxopropyl phosphate <=> L-Histidinol phosphate. L-Histidinol phosphate + 2-Oxoglutarate <=> 3-(Imidazol-4-yl)-2-oxopropyl phosphate + L-Glutamate (R03243, EC 2.6.1.9). Catalysed by histidinol-phosphate aminotransferase: D7I47_00025, D7I47_05660.
(8) L-Histidinol phosphate <=> L-Histidinol. L-Histidinol phosphate + H2O <=> L-Histidinol + Orthophosphate (R03013, EC 3.1.3.15). Catalysed by histidinol-phosphatase: D7I47_11020.
(9) L-Histidinol <=> L-Histidinal. L-Histidinol + NAD+ <=> L-Histidinal + NADH + H+ (R03012, EC 1.1.1.23). Catalysed by histidinol dehydrogenase: hisD (D7I47_13650).
(10) L-Histidinal <=> L-Histidine. L-Histidinal + H2O + NAD+ <=> L-Histidine + NADH + H+ (R01163, EC 1.1.1.23). Catalysed by histidinol dehydrogenase: hisD.

## Reaction sequence 7
(1) L-Aspartate <=> 4-Phospho-L-aspartate. ATP + L-Aspartate <=> ADP + 4-Phospho-L-aspartate (R00480, EC 2.7.2.4). Catalysed by aspartate kinase: D7I47_08170.
(2) 4-Phospho-L-aspartate <=> L-Aspartate 4-semialdehyde. L-Aspartate 4-semialdehyde + Orthophosphate + NADP+ <=> 4-Phospho-L-aspartate + NADPH + H+ (R02291, EC 1.2.1.11). Catalysed by aspartate-semialdehyde dehydrogenase: D7I47_08190.
(3) L-Aspartate 4-semialdehyde <=> (2S,4S)-4-Hydroxy-2,3,4,5-tetrahydrodipicolinate. L-Aspartate 4-semialdehyde + Pyruvate <=> (2S,4S)-4-Hydroxy-2,3,4,5-tetrahydrodipicolinate + H2O (R10147, EC 4.3.3.7). Catalysed by 4-hydroxy-tetrahydrodipicolinate synthase: D7I47_00145.
(4) (2S,4S)-4-Hydroxy-2,3,4,5-tetrahydrodipicolinate <=> 2,3,4,5-Tetrahydrodipicolinate. 2,3,4,5-Tetrahydrodipicolinate + NAD+ + H2O <=> (2S,4S)-4-Hydroxy-2,3,4,5-tetrahydrodipicolinate + NADH + H+ (R04198, EC 1.17.1.8). Catalysed by 4-hydroxy-tetrahydrodipicolinate reductase: D7I47_00185. Alternatively: 2,3,4,5-Tetrahydrodipicolinate + NADP+ + H2O <=> (2S,4S)-4-Hydroxy-2,3,4,5-tetrahydrodipicolinate + NADPH + H+ (R04199, EC 1.17.1.8). Catalysed by 4-hydroxy-tetrahydrodipicolinate reductase: D7I47_00185.
(5) 2,3,4,5-Tetrahydrodipicolinate <=> N-Succinyl-2-L-amino-6-oxoheptanedioate. Succinyl-CoA + 2,3,4,5-Tetrahydrodipicolinate + H2O <=> CoA + N-Succinyl-2-L-amino-6-oxoheptanedioate (R04365, EC 2.3.1.117). Catalysed by 2,3,4,5-tetrahydropyridine-2,6-dicarboxylate N-succinyltransferase: dapD (D7I47_09685).
(6) N-Succinyl-2-L-amino-6-oxoheptanedioate <=> N-Succinyl-LL-2,6-diaminoheptanedioate. N-Succinyl-LL-2,6-diaminoheptanedioate + 2-Oxoglutarate <=> N-Succinyl-2-L-amino-6-oxoheptanedioate + L-Glutamate (R04475, EC 2.6.1.17). Catalysed by acetylornithine/N-succinyldiaminopimelate aminotransferase: D7I47_14545; N-succinyldiaminopimelate aminotransferase: dapC (D7I47_10700).
(7) N-Succinyl-LL-2,6-diaminoheptanedioate <=> LL-2,6-Diaminoheptanedioate. N-Succinyl-LL-2,6-diaminoheptanedioate + H2O <=> Succinate + LL-2,6-Diaminoheptanedioate (R02734, EC 3.5.1.18). Catalysed by succinyl-diaminopimelate desuccinylase: D7I47_09690.
(8) LL-2,6-Diaminoheptanedioate <=> meso-2,6-Diaminoheptanedioate (R02735, EC 5.1.1.7). Catalysed by diaminopimelate epimerase: D7I47_00060.
(9) meso-2,6-Diaminoheptanedioate <=> L-Lysine. meso-2,6-Diaminoheptanedioate <=> L-Lysine + CO2 (R00451, EC 4.1.1.20). Catalysed by diaminopimelate decarboxylase: lysA (D7I47_11315).

## Reaction sequence 8
(1) Oxaloacetate <=> Phosphoenolpyruvate. GTP + Oxaloacetate <=> GDP + Phosphoenolpyruvate + CO2 (R00431, EC 4.1.1.32). Catalysed by phosphoenolpyruvate carboxykinase (GTP): D7I47_03010. Alternatively: ITP + Oxaloacetate <=> IDP + Phosphoenolpyruvate + CO2 (R00726, EC 4.1.1.32). Catalysed by phosphoenolpyruvate carboxykinase (GTP): D7I47_03010.
(2) Phosphoenolpyruvate <=> 2-Phospho-D-glycerate. Reaction R00658 (D7I47_09230), as in step 9 of reaction sequence 5.
(3) 2-Phospho-D-glycerate <=> 3-Phospho-D-glycerate. Reaction R01518 (D7I47_03615), as in step 8 of reaction sequence 5.
(4) 3-Phospho-D-glycerate <=> 3-Phospho-D-glyceroyl phosphate. Reaction R01512 (D7I47_12885), as in step 7 of reaction sequence 5.
(5) 3-Phospho-D-glyceroyl phosphate <=> D-Glyceraldehyde 3-phosphate. Reaction R01061 (gap), as in step 6 of reaction sequence 5.
(6) D-Glyceraldehyde 3-phosphate <=> Glycerone phosphate. Reaction R01015 (D7I47_12880), as in step 5 of reaction sequence 5.
(7) Glycerone phosphate + D-Glyceraldehyde 3-phosphate <=> D-Fructose 1,6-bisphosphate. Reaction R01068 (D7I47_04765, D7I47_09435), as in step 4 of reaction sequence 5.
(8) D-Fructose 1,6-bisphosphate <=> D-Fructose 6-phosphate. D-Fructose 1,6-bisphosphate + H2O <=> D-Fructose 6-phosphate + Orthophosphate (R00762, EC 3.1.3.11). Catalysed by fructose-1,6-bisphosphatase II: glpX (D7I47_03005).

## Reaction sequence 9
(1) D-Glyceraldehyde 3-phosphate + Pyruvate <=> 1-Deoxy-D-xylulose 5-phosphate. Pyruvate + D-Glyceraldehyde 3-phosphate <=> 1-Deoxy-D-xylulose 5-phosphate + CO2 (R05636, EC 2.2.1.7). Catalysed by 1-deoxy-D-xylulose-5-phosphate synthase: dxs (D7I47_13445).
(2) 1-Deoxy-D-xylulose 5-phosphate <=> 2-C-Methyl-D-erythritol 4-phosphate. 2-C-Methyl-D-erythritol 4-phosphate + NADP+ <=> 1-Deoxy-D-xylulose 5-phosphate + NADPH + H+ (R05688, EC 1.1.1.267). Catalysed by 1-deoxy-D-xylulose-5-phosphate reductoisomerase: D7I47_11680.
(3) 2-C-Methyl-D-erythritol 4-phosphate <=> 4-(Cytidine 5'-diphospho)-2-C-methyl-D-erythritol. 2-C-Methyl-D-erythritol 4-phosphate + CTP <=> 4-(Cytidine 5'-diphospho)-2-C-methyl-D-erythritol + Diphosphate (R05633, EC 2.7.7.60). Catalysed by 2-C-methyl-D-erythritol 4-phosphate cytidylyltransferase / 2-C-methyl-D-erythritol 2,4-cyclodiphosphate synthase: D7I47_03570.
(4) 4-(Cytidine 5'-diphospho)-2-C-methyl-D-erythritol <=> 2-Phospho-4-(cytidine 5'-diphospho)-2-C-methyl-D-erythritol. 4-(Cytidine 5'-diphospho)-2-C-methyl-D-erythritol + ATP <=> 2-Phospho-4-(cytidine 5'-diphospho)-2-C-methyl-D-erythritol + ADP (R05634, EC 2.7.1.148). Catalysed by 4-diphosphocytidyl-2-C-methyl-D-erythritol kinase: D7I47_02670.
(5) 2-Phospho-4-(cytidine 5'-diphospho)-2-C-methyl-D-erythritol <=> 2-C-Methyl-D-erythritol 2,4-cyclodiphosphate. 2-Phospho-4-(cytidine 5'-diphospho)-2-C-methyl-D-erythritol <=> 2-C-Methyl-D-erythritol 2,4-cyclodiphosphate + CMP (R05637, EC 4.6.1.12). Catalysed by 2-C-methyl-D-erythritol 4-phosphate cytidylyltransferase / 2-C-methyl-D-erythritol 2,4-cyclodiphosphate synthase: D7I47_03570.
(6) 2-C-Methyl-D-erythritol 2,4-cyclodiphosphate <=> 1-Hydroxy-2-methyl-2-butenyl 4-diphosphate. 2-C-Methyl-D-erythritol 2,4-cyclodiphosphate + 2 Reduced ferredoxin <=> 1-Hydroxy-2-methyl-2-butenyl 4-diphosphate + H2O + 2 Oxidized ferredoxin (R08689, EC 1.17.7.1). Catalysed by (E)-4-hydroxy-3-methylbut-2-enyl-diphosphate synthase: D7I47_11700. Alternatively: 1-Hydroxy-2-methyl-2-butenyl 4-diphosphate + H2O + Oxidized flavodoxin <=> 2-C-Methyl-D-erythritol 2,4-cyclodiphosphate + Reduced flavodoxin (R10859, EC 1.17.7.3). Catalysed by (E)-4-hydroxy-3-methylbut-2-enyl-diphosphate synthase: D7I47_11700.
(7) 1-Hydroxy-2-methyl-2-butenyl 4-diphosphate <=> Isopentenyl diphosphate. 1-Hydroxy-2-methyl-2-butenyl 4-diphosphate + 2 Reduced ferredoxin + 2 H+ <=> Isopentenyl diphosphate + 2 Oxidized ferredoxin + H2O (R05884, EC 1.17.7.4). Catalysed by 4-hydroxy-3-methylbut-2-en-1-yl diphosphate reductase: D7I47_09420.
(8) Isopentenyl diphosphate <=> Dimethylallyl diphosphate (R01123, EC 5.3.3.2). Catalysed by isopentenyl-diphosphate Delta-isomerase: D7I47_06375.

## Reaction sequence 10
(1) ADP <=> dADP. dADP + Thioredoxin disulfide + H2O <=> Thioredoxin + ADP (R02017, EC 1.17.4.1). Catalysed by ribonucleoside-diphosphate reductase alpha chain: D7I47_02825; ribonucleoside-diphosphate reductase beta chain: D7I47_02820.
(2) dADP <=> dATP. ATP + dADP <=> ADP + dATP (R01137, EC 2.7.4.6). Catalysed by nucleoside-diphosphate kinase: D7I47_00970.
(3) New starting compound: GDP <=> dGDP. dGDP + Thioredoxin disulfide + H2O <=> GDP + Thioredoxin (R02019, EC 1.17.4.1). Catalysed by ribonucleoside-diphosphate reductase alpha chain: D7I47_02825; ribonucleoside-diphosphate reductase beta chain: D7I47_02820.
(4) dGDP <=> dGTP. ATP + dGDP <=> ADP + dGTP (R01857, EC 2.7.4.6). Catalysed by nucleoside-diphosphate kinase: D7I47_00970.
(5) New starting compound: CDP <=> dCDP. dCDP + Thioredoxin disulfide + H2O <=> Thioredoxin + CDP (R02024, EC 1.17.4.1). Catalysed by ribonucleoside-diphosphate reductase alpha chain: D7I47_02825; ribonucleoside-diphosphate reductase beta chain: D7I47_02820.
(6) dCDP <=> dCTP. ATP + dCDP <=> ADP + dCTP (R02326, EC 2.7.4.6). Catalysed by nucleoside-diphosphate kinase: D7I47_00970.
(7) New starting compound: UDP <=> dUDP. dUDP + Thioredoxin disulfide + H2O <=> Thioredoxin + UDP (R02018, EC 1.17.4.1). Catalysed by ribonucleoside-diphosphate reductase alpha chain: D7I47_02825; ribonucleoside-diphosphate reductase beta chain: D7I47_02820.
(8) dUDP <=> dUTP. ATP + dUDP <=> ADP + dUTP (R02331, EC 2.7.4.6). Catalysed by nucleoside-diphosphate kinase: D7I47_00970.

## Reaction sequence 11 (genes listed for only part of it)
(1) Oxaloacetate + Propanoyl-CoA <=> 2-Methylcitrate. 2-Methylcitrate + CoA <=> Propanoyl-CoA + Oxaloacetate + H2O (R00931, EC 2.3.3.5). Catalysed by 2-methylcitrate synthase: D7I47_11000.
(2) 2-Methylcitrate <=> 2-Methyl-trans-aconitate. Reaction R11263. No gene is listed for this step.
(3) 2-Methyl-trans-aconitate <=> (Z)-But-2-ene-1,2,3-tricarboxylate. Reaction R11264. No gene is listed for this step.
Alternative to steps 2-3: 2-Methylcitrate <=> (Z)-But-2-ene-1,2,3-tricarboxylate. 2-Methylcitrate <=> (Z)-But-2-ene-1,2,3-tricarboxylate + H2O (R04424, EC 4.2.1.79). Catalysed by 2-methylcitrate dehydratase: D7I47_10990.
(4) (Z)-But-2-ene-1,2,3-tricarboxylate <=> (2S,3R)-3-Hydroxybutane-1,2,3-tricarboxylate. (2S,3R)-3-Hydroxybutane-1,2,3-tricarboxylate <=> (Z)-But-2-ene-1,2,3-tricarboxylate + H2O (R04425, EC 4.2.1.99). Catalysed by aconitate hydratase A / 2-methylisocitrate dehydratase: acnA.
(5) (2S,3R)-3-Hydroxybutane-1,2,3-tricarboxylate <=> Succinate. (2S,3R)-3-Hydroxybutane-1,2,3-tricarboxylate <=> Pyruvate + Succinate (R00409, EC 4.1.3.30). Catalysed by isocitrate/methylisocitrate lyase: aceA (D7I47_07165); methylisocitrate lyase: prpB (D7I47_10995).
(6) Succinate <=> Fumarate. Reaction R02164 (D7I47_02225, D7I47_08520, D7I47_10955, D7I47_08515, sdhC, D7I47_08525), as in step 8 of reaction sequence 1.
(7) Fumarate <=> (S)-Malate. Reaction R01082 (D7I47_09395), as in step 9 of reaction sequence 1.
(8) (S)-Malate <=> Oxaloacetate. Reaction R00342 (D7I47_03850), as in step 10 of reaction sequence 1. Alternatively: Reaction R00361 (mqo), as in step 10 of reaction sequence 1.

## Reaction sequence 12
(1) UDP <=> dUDP. Reaction R02018 (D7I47_02825, D7I47_02820), as in step 7 of reaction sequence 10.
(2) dUDP <=> dUTP. Reaction R02331 (D7I47_00970), as in step 8 of reaction sequence 10.
(3) dUTP <=> dUMP. dUTP + H2O <=> dUMP + Diphosphate (R02100, EC 3.6.1.23). Catalysed by dUTP diphosphatase: D7I47_13465.
(4) dUMP <=> dTMP. dUMP + 5,10-Methylenetetrahydrofolate <=> Dihydrofolate + dTMP (R02101, EC 2.1.1.45). Catalysed by thymidylate synthase: D7I47_13960. Alternatively: 5,10-Methylenetetrahydrofolate + dUMP + NADPH + H+ <=> Tetrahydrofolate + dTMP + NADP+ (R06613, EC 2.1.1.148). Catalysed by thymidylate synthase (FAD): D7I47_00160.
(5) dTMP <=> dTDP. ATP + dTMP <=> ADP + dTDP (R02094, EC 2.7.4.9). Catalysed by dTMP kinase: D7I47_08295.
(6) dTDP <=> dTTP. ATP + dTDP <=> ADP + dTTP (R02093, EC 2.7.4.6). Catalysed by nucleoside-diphosphate kinase: D7I47_00970.

## Reaction sequence 13
(1) D-Fructose 6-phosphate <=> D-Glucosamine 6-phosphate. L-Glutamine + D-Fructose 6-phosphate <=> L-Glutamate + D-Glucosamine 6-phosphate (R00768, EC 2.6.1.16). Catalysed by glutamine---fructose-6-phosphate transaminase (isomerizing): glmS (D7I47_04125), D7I47_04750.
(2) D-Glucosamine 6-phosphate <=> alpha-D-Glucosamine 1-phosphate. alpha-D-Glucosamine 1-phosphate <=> D-Glucosamine 6-phosphate (R02060, EC 5.4.2.10). Catalysed by phosphoglucosamine mutase: D7I47_04140.
(3) alpha-D-Glucosamine 1-phosphate <=> N-Acetyl-alpha-D-glucosamine 1-phosphate. Acetyl-CoA + alpha-D-Glucosamine 1-phosphate <=> CoA + N-Acetyl-alpha-D-glucosamine 1-phosphate (R05332, EC 2.3.1.157). Catalysed by bifunctional UDP-N-acetylglucosamine pyrophosphorylase / glucosamine-1-phosphate N-acetyltransferase: glmU (D7I47_02180).
(4) N-Acetyl-alpha-D-glucosamine 1-phosphate <=> UDP-N-acetyl-alpha-D-glucosamine. UTP + N-Acetyl-alpha-D-glucosamine 1-phosphate <=> Diphosphate + UDP-N-acetyl-alpha-D-glucosamine (R00416, EC 2.7.7.23). Catalysed by bifunctional UDP-N-acetylglucosamine pyrophosphorylase / glucosamine-1-phosphate N-acetyltransferase: glmU.

Name of this pathway: Metabolic pathways - Protaetiibacter intestinalis
KEGG pathway lyd01100
Class: Pathway map
